KBase model GCF_000017865.1: One carbon pool by folate
Organism: Pseudothermotoga lettingae TMO
8 reactions and 5 genes.
The model file names no subsystems; reactions are grouped by the subsystem or pathway that their identifiers have in BiGG, VMH, KEGG or MetaCyc, so a group may be only a fragment of its pathway.

reaction | equation | compartment | EC | gene rule | PMID
rxn00910_c0: 5-methyltetrahydrofolate:NADP+ oxidoreductase | NADP + 5-Methyltetrahydrofolate ⇌ NADPH + H+ + 5-10-Methylenetetrahydrofolate | cytosol | 1.5.1.20 | TLET_RS06970 | -
rxn00907_c0: 5,10-methylenetetrahydrofolate:NADP+ oxidoreductase | NADP + 5-10-Methylenetetrahydrofolate ⇌ NADPH + 5-10-Methenyltetrahydrofolate | cytosol | 1.5.1.5 | TLET_RS07775 | -
rxn01211_c0: 5,10-Methenyltetrahydrofolate 5-hydrolase(decyclizing) | H2O + 5-10-Methenyltetrahydrofolate ⇌ H+ + 10-Formyltetrahydrofolate | cytosol | 3.5.4.9 | TLET_RS07770 or TLET_RS07775 | -
rxn00690_c0: Formate:tetrahydrofolate ligase (ADP-forming) | ATP + Formate + Tetrahydrofolate ⇌ ADP + Phosphate + 10-Formyltetrahydrofolate | cytosol | 6.3.4.3 | TLET_RS07770 | -
rxn01654_c0: 5-Formiminotetrahydrofolate ammonia-lyase (cyclizing) | NH3 + 5-10-Methenyltetrahydrofolate → 2 H+ + 5-Formiminotetrahydrofolate | cytosol | 4.3.1.4 | TLET_RS02275 | -
rxn04954_c0: 5-methyltetrahydrofolate:NAD+ oxidoreductase | NAD + 5-Methyltetrahydrofolate ⇌ NADH + H+ + 5-10-Methylenetetrahydrofolate | cytosol | 1.5.1.20 | TLET_RS06970 | -
rxn00686_c0: 5,6,7,8-Tetrahydrofolate:NADP+ oxidoreductase | NADP + Tetrahydrofolate ⇌ NADPH + H+ + Dihydrofolate | cytosol | 1.5.1.3 | TLET_RS04610 | -
rxn01602_c0: Dihydrofolate:NADP+ oxidoreductase | NADP + Dihydrofolate ⇌ NADPH + H+ + Folate | cytosol | 1.5.1.3 | TLET_RS04610 | -